Vitamin B6 metabolism in an organism or community that the file does not name
Subsystem of allOutput (diCenzo-GC/S_meliloti_pSymA_swapping), a genome-scale metabolic model of an organism or community that the file does not name. It holds 12 reactions and 10 genes.
The model file names no subsystems; reactions are grouped by the subsystem or pathway that their identifiers have in BiGG, VMH, KEGG or MetaCyc, so a group may be only a fragment of its pathway.

- Glyceraldehyde3-phosphate + L-Glutamine + D-Ribulose5-phosphate -> Pyridoxal phosphate + 3 H2O + 2 H+ + Phosphate + L-Glutamate in the cytosol. rxn05144, encoded by Annotated_BL225C.CDS.9038.
- ATP + Pyridoxal <-> Pyridoxal phosphate + ADP in the cytosol. ATP:pyridoxal 5'-phosphotransferase (EC 2.7.1.35), encoded by Annotated_BL225C.CDS.10220.
- 2-Oxoglutarate + 4-(Phosphonooxy)-threonine <-> L-Glutamate + 2-Oxo-3-hydroxy-4-phosphobutanoate in the cytosol. O-Phospho-4-hydroxy-L-threonine:2-oxoglutarate aminotransferase (EC 2.6.1.52), encoded by Annotated_BL225C.CDS.9695.
- NAD + H2O + D-Erythrose4-phosphate -> NADH + 2 H+ + 4-Phosphoerythronate in the cytosol. D-erythrose 4-phosphate:NAD+ oxidoreductase (EC 1.2.1.72), encoded by Annotated_BL225C.CDS.9728.
- ATP + Pyridoxol <-> ADP + Pyridoxine phosphate in the cytosol. ATP:pyridoxal 5'-phosphotransferase (EC 2.7.1.-, 2.7.1.35), encoded by Annotated_BL225C.CDS.10220.
- O2 + Pyridoxine phosphate -> Pyridoxal phosphate + H2O2 in the cytosol. Pyridoxine 5-phosphate:oxygen oxidoreductase (deaminating) (EC 1.4.3.5), encoded by Annotated_BL225C.CDS.7652.
- ATP + PM <-> ADP + Pyridoxamine phosphate in the cytosol. ATP:pyridoxal 5'-phosphotransferase (EC 2.7.1.35), encoded by Annotated_BL225C.CDS.10220.
- H2O + O2 + Pyridoxamine phosphate -> Pyridoxal phosphate + NH3 + H2O2 in the cytosol. Pyridoxamine-5'-phosphate:oxygen oxidoreductase (deaminating) (EC 1.4.3.5), encoded by Annotated_BL225C.CDS.7652.
- H2O + 4-(Phosphonooxy)-threonine -> H+ + Phosphate + 4-Hydroxy-L-threonine in the cytosol. O-Phospho-4-hydroxy-L-threonine phospho-lyase (adding water) (EC 4.2.3.1), encoded by Annotated_BL225C.CDS.11961 or Annotated_BL225C.CDS.7679.
- NAD + 4-(Phosphonooxy)-threonine <-> NADH + H+ + 2-Amino-3-oxo-4-phosphonooxybutyrate in the cytosol. NAD-dependent threonine 4-phosphate dehydrogenase (EC 1.1.1.262), encoded by Annotated_BL225C.CDS.13471 or Annotated_BL225C.CDS.13228 or Annotated_BL225C.CDS.7915.
- H+ + 2-Amino-3-oxo-4-phosphonooxybutyrate -> CO2 + 3-Amino-2-oxopropyl phosphate in the cytosol. rxn05116, encoded by unknown gene (can also be spontaneous).
- 1-deoxy-D-xylulose5-phosphate + 3-Amino-2-oxopropyl phosphate -> 2 H2O + 2 H+ + Phosphate + Pyridoxine phosphate in the cytosol. pyridoxine 5'-phosphate synthase (EC 2.6.99.2), encoded by Annotated_BL225C.CDS.9038.

Genes: Annotated_BL225C.CDS.9038, Annotated_BL225C.CDS.10220, Annotated_BL225C.CDS.7652, Annotated_BL225C.CDS.9728, Annotated_BL225C.CDS.9695, Annotated_BL225C.CDS.11961, Annotated_BL225C.CDS.7679, Annotated_BL225C.CDS.13471, Annotated_BL225C.CDS.13228, Annotated_BL225C.CDS.7915